AGORA2 Bifidobacterium longum NCC2705: Fructose and mannose metabolism
Organism: Bifidobacterium longum NCC2705
7 reactions and 4 genes.

- D-Fructose 1-phosphate ⇌ Dihydroxyacetone phosphate + D-Glyceraldehyde in the cytosol. D-Fructose 1-Phosphate D-Glyceraldehyde-3-Phosphate-Lyase (EC 4.1.2.13), encoded by 206672.9.peg.1294. Rhea 30854; KEGG R02568; MetaNetX MNXR99460.
- H2O + mannotriose (beta-1,4) ⇌ D-Galactose + Melibiose in the cytosol. Alpha-galactosidase (EC 3.2.1.22), encoded by 206672.9.peg.1422. MetaNetX MNXR79744.
- ATP [cytosol] + H2O [cytosol] + D-Turanose [extracellular space] → ADP [cytosol] + H+ [cytosol] + phosphate [cytosol] + D-Turanose [cytosol]. D-Turanose transport via ABC system, no gene assigned.
- H2O + D-Turanose → D-Fructose + D-glucose in the cytosol. D-Turanose degradation, no gene assigned.
- ATP + D-Fructose → ADP + D-Fructose 6-phosphate + H+ in the cytosol. Hexokinase (D-Fructose:ATP) (EC 2.7.1.1, 2.7.1.4), no gene assigned. KEGG R00867; MetaNetX MNXR100614.
- D-Fructose 6-phosphate + phosphate → Acetyl phosphate + D-Erythrose 4-phosphate + H2O in the cytosol. D-Fructose-6-phosphate D-erythrose-4-phosphate-lyase (EC 4.1.2.22), encoded by 206672.9.peg.662. MetaNetX MNXR84793.
- D-glucose ⇌ D-Fructose in the cytosol. xylose isomerase (EC 5.3.1.5), encoded by 206672.9.peg.1757. MetaNetX MNXR93649.